bin27.fa_assembly.RAST.mdl (vicru93/Community-scale-metabolic-modelling-in-AD): Glycerophospholipid metabolism
Organism: an organism or community that the file does not name
27 reactions and 14 genes.
The model file names no subsystems; reactions are grouped by the subsystem or pathway that their identifiers have in BiGG, VMH, KEGG or MetaCyc, so a group may be only a fragment of its pathway.

1. Glycerophosphodiester phosphodiesterase (Glycerophosphoglycerol), EC 3.1.4.46
   H2O + Glycerophosphoglycerol => H+ + Glycerol-3-phosphate + Glycerol  (cytosol)
   Genes: bin27.fa_assembly.RAST.CDS.777_mRNA and bin27.fa_assembly.RAST.CDS.2290 and bin27.fa_assembly.RAST.CDS.2290_mRNA and bin27.fa_assembly.RAST.CDS.777

2. Glycerophosphodiester phosphodiesterase (Glycerophosphoserine), EC 3.1.4.46
   H2O + Glycerophosphoserine <=> L-Serine + H+ + Glycerol-3-phosphate  (cytosol)
   Genes: bin27.fa_assembly.RAST.CDS.777_mRNA and bin27.fa_assembly.RAST.CDS.2290 and bin27.fa_assembly.RAST.CDS.2290_mRNA and bin27.fa_assembly.RAST.CDS.777

3. Phosphatidylserine syntase (n-C14:0), EC 2.7.8.8
   L-Serine + CDP-1,2-ditetradecanoylglycerol => CMP + 2 H+ + phosphatidylserine ditetradecanoyl  (cytosol)
   Genes: bin27.fa_assembly.RAST.CDS.1959 and bin27.fa_assembly.RAST.CDS.1959_mRNA

4. Phosphatidylserine decarboxylase (n-C14:0), EC 4.1.1.65
   2 H+ + phosphatidylserine ditetradecanoyl => CO2 + phosphatidylethanolamine ditetradecanoyl  (cytosol)
   Genes: bin27.fa_assembly.RAST.CDS.1960_mRNA and bin27.fa_assembly.RAST.CDS.1960

5. Phosphatidylserine syntase (n-C16:1), EC 2.7.8.8
   L-Serine + CDP-1,2-dihexadec-9-enoylglycerol => CMP + 2 H+ + phosphatidylserine dihexadec-9-enoyl  (cytosol)
   Genes: bin27.fa_assembly.RAST.CDS.1959 and bin27.fa_assembly.RAST.CDS.1959_mRNA

6. Phosphatidylserine decarboxylase (n-C16:1), EC 4.1.1.65
   2 H+ + phosphatidylserine dihexadec-9-enoyl => CO2 + phosphatidylethanolamine dihexadec-9enoyl  (cytosol)
   Genes: bin27.fa_assembly.RAST.CDS.1960_mRNA and bin27.fa_assembly.RAST.CDS.1960

7. Phosphatidylserine syntase (n-C18:0), EC 2.7.8.8
   L-Serine + CDP-1,2-dioctadecanoylglycerol => CMP + 2 H+ + phosphatidylserine dioctadecanoyl  (cytosol)
   Genes: bin27.fa_assembly.RAST.CDS.1959 and bin27.fa_assembly.RAST.CDS.1959_mRNA

8. Phosphatidylserine decarboxylase (n-C18:0), EC 4.1.1.65
   2 H+ + phosphatidylserine dioctadecanoyl => CO2 + phosphatidylethanolamine dioctadecanoyl  (cytosol)
   Genes: bin27.fa_assembly.RAST.CDS.1960_mRNA and bin27.fa_assembly.RAST.CDS.1960

9. Phosphatidylserine syntase (n-C12:0), EC 2.7.8.8
   L-Serine + CDP-1,2-didodecanoylglycerol => CMP + 2 H+ + phosphatidylserine didodecanoyl  (cytosol)
   Genes: bin27.fa_assembly.RAST.CDS.1959 and bin27.fa_assembly.RAST.CDS.1959_mRNA

10. Phosphatidylserine decarboxylase (n-C12:0), EC 4.1.1.65
   2 H+ + phosphatidylserine didodecanoyl => CO2 + phosphatidylethanolamine didodecanoyl  (cytosol)
   Genes: bin27.fa_assembly.RAST.CDS.1960_mRNA and bin27.fa_assembly.RAST.CDS.1960

11. Phosphatidylserine syntase (n-C18:1), EC 2.7.8.8
   L-Serine + CDP-1,2-dioctadec-11-enoylglycerol => CMP + 2 H+ + phosphatidylserine dioctadec-11-enoyl  (cytosol)
   Genes: bin27.fa_assembly.RAST.CDS.1959 and bin27.fa_assembly.RAST.CDS.1959_mRNA

12. Phosphatidylserine decarboxylase (n-C18:1), EC 4.1.1.65
   2 H+ + phosphatidylserine dioctadec-11-enoyl => CO2 + phosphatidylethanolamine dioctadec-11-enoyl  (cytosol)
   Genes: bin27.fa_assembly.RAST.CDS.1960_mRNA and bin27.fa_assembly.RAST.CDS.1960

13. Phosphatidylserine syntase (n-C14:1), EC 2.7.8.8
   L-Serine + CDP-1,2-ditetradec-7-enoylglycerol => CMP + 2 H+ + phosphatidylserine ditetradec-7-enoyl  (cytosol)
   Genes: bin27.fa_assembly.RAST.CDS.1959 and bin27.fa_assembly.RAST.CDS.1959_mRNA

14. Phosphatidylserine decarboxylase (n-C14:1), EC 4.1.1.65
   2 H+ + phosphatidylserine ditetradec-7-enoyl => CO2 + phosphatidylethanolamine ditetradec-7-enoyl  (cytosol)
   Genes: bin27.fa_assembly.RAST.CDS.1960_mRNA and bin27.fa_assembly.RAST.CDS.1960

15. Phosphatidylserine syntase (n-C16:0), EC 2.7.8.8
   L-Serine + CDP-1,2-dihexadecanoylglycerol => CMP + 2 H+ + phosphatidylserine dihexadecanoyl  (cytosol)
   Genes: bin27.fa_assembly.RAST.CDS.1959 and bin27.fa_assembly.RAST.CDS.1959_mRNA

16. Phosphatidylserine decarboxylase (n-C16:0), EC 4.1.1.65
   2 H+ + phosphatidylserine dihexadecanoyl => CO2 + phosphatidylethanolamine dihexadecanoyl  (cytosol)
   Genes: bin27.fa_assembly.RAST.CDS.1960_mRNA and bin27.fa_assembly.RAST.CDS.1960

17. CDP-2,3-bis-O-(geranylgeranyl)-sn-glycerol:L-serine 2,3-bis-O-(geranylgeranyl)-sn-glycerol phosphotransferase, EC 2.7.8.38
   CDP-2,3-bis-O-(geranylgeranyl)-sn-glycerol + L-Serine => CMP + H+ + (2S,8S,12E,16E,20E)-2-azaniumyl-13,17,21,25-tetramethyl-5-oxido-8-{[(2E,6E,10E)-3,7,11,15-tetramethylhexadeca-2,6,10,14-tetraen-1-yl]oxy}-4,6,10-trioxa-5-phosphahexacosa-12,16,20,24-tetraen-1-oate 5-oxide  (cytosol)

18. Geranylgeranyl diphosphate:sn-glyceryl phosphate geranylgeranyltransferase, EC 2.5.1.41
   Glycerol-3-phosphate + Geranylgeranyl diphosphate => sn-3-O-(Geranylgeranyl)glycerol 1-phosphate + PPi  (cytosol)

19. Geranylgeranyl diphosphate:sn-3-O-(geranylgeranyl)glycerol 1-phosphate geranylgeranyltransferase, EC 2.5.1.42
   Geranylgeranyl diphosphate + sn-3-O-(Geranylgeranyl)glycerol 1-phosphate => PPi + H+ + 2,3-Bis-O-(geranylgeranyl)glycerol 1-phosphate  (cytosol)

20. 2,3-bis-(O-phytany)l-sn-glycerol 1-phosphate:NAD+ oxidoreductase, EC 1.3.1.101
   8 NADH + 8 H+ + 2,3-Bis-O-(geranylgeranyl)glycerol 1-phosphate => 8 NAD + (2S)-2,3-bis{[(3R,7R,11R)-3,7,11,15-tetramethylhexadecyl]oxy}propyl phosphate  (cytosol)
   Genes: bin27.fa_assembly.RAST.CDS.2914 and bin27.fa_assembly.RAST.CDS.2914_mRNA

21. 2,3-bis-(O-phytany)l-sn-glycerol 1-phosphate:NADP+ oxidoreductase
   8 NADPH + 8 H+ + 2,3-Bis-O-(geranylgeranyl)glycerol 1-phosphate => 8 NADP + (2S)-2,3-bis{[(3R,7R,11R)-3,7,11,15-tetramethylhexadecyl]oxy}propyl phosphate  (cytosol)
   Genes: bin27.fa_assembly.RAST.CDS.2914 and bin27.fa_assembly.RAST.CDS.2914_mRNA

22. CTP:2,3-bis-O-(geranylgeranyl)-sn-glycerol-1-phosphatecytidylyltransferase, EC 2.7.7.67
   CTP + 2,3-Bis-O-(geranylgeranyl)glycerol 1-phosphate => PPi + CDP-2,3-bis-O-(geranylgeranyl)-sn-glycerol  (cytosol)

23. sn-Glycero-3-phosphocholine glycerophosphohydrolase, EC 3.1.4.2, 3.1.4.46
   H2O + Glycerophosphocholine => H+ + Glycerol-3-phosphate + Choline  (cytosol)
   Genes: bin27.fa_assembly.RAST.CDS.777_mRNA and bin27.fa_assembly.RAST.CDS.2290 and bin27.fa_assembly.RAST.CDS.2290_mRNA and bin27.fa_assembly.RAST.CDS.777

24. sn-Glycero-3-phosphoethanolamine glycerophosphohydrolase, EC 3.1.4.2, 3.1.4.46
   H2O + Glycerophosphoethanolamine => H+ + Glycerol-3-phosphate + Aminoethanol  (cytosol)
   Genes: bin27.fa_assembly.RAST.CDS.777_mRNA and bin27.fa_assembly.RAST.CDS.2290 and bin27.fa_assembly.RAST.CDS.2290_mRNA and bin27.fa_assembly.RAST.CDS.777

25. aldose reductase (acetol)
   NADH + H+ + Acetol <=> NAD + (R)-1,2-Propanediol  (cytosol)
   Genes: bin27.fa_assembly.RAST.CDS.1122_mRNA and bin27.fa_assembly.RAST.CDS.1122

26. sn-Glycerol-1-phosphate:NADP 2-oxidoreductase, EC 1.1.1.261
   NADP + DL-Glyceryl 1-phosphate <=> NADPH + H+ + Glycerone-phosphate  (cytosol)
   Genes: bin27.fa_assembly.RAST.CDS.832_mRNA and bin27.fa_assembly.RAST.CDS.832

27. sn-Glycerol-3-phosphate:NADP+ 2-oxidoreductase, EC 1.1.1.94
   NADPH + H+ + Glycerone-phosphate => NADP + Glycerol-3-phosphate  (cytosol)

Genes: bin27.fa_assembly.RAST.CDS.1959, bin27.fa_assembly.RAST.CDS.1959_mRNA, bin27.fa_assembly.RAST.CDS.777_mRNA, bin27.fa_assembly.RAST.CDS.2290, bin27.fa_assembly.RAST.CDS.2290_mRNA, bin27.fa_assembly.RAST.CDS.777, bin27.fa_assembly.RAST.CDS.1960_mRNA, bin27.fa_assembly.RAST.CDS.1960, bin27.fa_assembly.RAST.CDS.1122_mRNA, bin27.fa_assembly.RAST.CDS.1122, bin27.fa_assembly.RAST.CDS.832_mRNA, bin27.fa_assembly.RAST.CDS.832, bin27.fa_assembly.RAST.CDS.2914, bin27.fa_assembly.RAST.CDS.2914_mRNA